Alanine and Aspartate Metabolism in Staphylococcus aureus subsp. aureus N315
Subsystem of Staphylococcus aureus subsp. aureus N315 (matthiaskoenig/cy3sbml), a genome-scale metabolic model of Staphylococcus aureus subsp. aureus N315. It holds 4 reactions and 5 genes.
The model file names no subsystems; reactions are grouped by the subsystem or pathway that their identifiers have in BiGG, VMH, KEGG or MetaCyc, so a group may be only a fragment of its pathway.

1. alanine racemase, EC 5.1.1.1
   L-Alanine <=> D-Alanine  (cytosol)
   Genes: SA_RS10785 or SA_RS06990

2. L-asparaginase, EC 3.5.1.1, 3.5.1.38, 3.5.5.4
   L-Asparagine + H2O => L-Aspartate + Ammonium  (cytosol)
   Genes: SA_RS07425

3. asparagine synthase (glutamine-hydrolysing), EC 6.3.5.4
   H2O + L-Aspartate + ATP + L-Glutamine => Diphosphate + L-Asparagine + H+ + L-Glutamate + AMP  (cytosol)
   Genes: SA_RS05225

4. aspartate transaminase, EC 2.6.1.1
   2-Oxoglutarate + L-Aspartate <=> L-Glutamate + Oxaloacetate  (cytosol)
   Genes: SA_RS10050